A KEGG organism pathway
Organism: Pseudomonas solani PSBB082 (Prokaryotes > Bacteria > other Gammaproteobacteria > Pseudomonas)
The steps and any description are KEGG's general ones. This genome's genes are matched to them by orthology.
Only part of this genome's gene assignments is listed here.

## Reaction sequence 1 (genes listed for only part of it)
1. Palmitoyl-CoA => trans-Hexadec-2-enoyl-CoA. Reaction R01279.
2. trans-Hexadec-2-enoyl-CoA <=> (S)-3-Hydroxyhexadecanoyl-CoA. (S)-3-Hydroxyhexadecanoyl-CoA <=> trans-Hexadec-2-enoyl-CoA + H2O (R04738, EC 4.2.1.17). Catalysed by 3-hydroxyacyl-CoA dehydrogenase / enoyl-CoA hydratase / 3-hydroxybutyryl-CoA epimerase / enoyl-CoA isomerase: fadB (ACSC9U_16380).
3. (S)-3-Hydroxyhexadecanoyl-CoA <=> 3-Oxopalmitoyl-CoA. (S)-3-Hydroxyhexadecanoyl-CoA + NAD+ <=> 3-Oxopalmitoyl-CoA + NADH + H+ (R04737, EC 1.1.1.35). Catalysed by 3-hydroxyacyl-CoA dehydrogenase / enoyl-CoA hydratase / 3-hydroxybutyryl-CoA epimerase / enoyl-CoA isomerase: fadB.
4. 3-Oxopalmitoyl-CoA <=> Tetradecanoyl-CoA + Acetyl-CoA. Tetradecanoyl-CoA + Acetyl-CoA <=> CoA + 3-Oxopalmitoyl-CoA (R03991, EC 2.3.1.16). Catalysed by acetyl-CoA acyltransferase: fadA (ACSC9U_16375).
5. Tetradecanoyl-CoA => trans-Tetradec-2-enoyl-CoA. Reaction R03990.
6. trans-Tetradec-2-enoyl-CoA <=> (S)-3-Hydroxytetradecanoyl-CoA. (S)-3-Hydroxytetradecanoyl-CoA <=> trans-Tetradec-2-enoyl-CoA + H2O (R04740, EC 4.2.1.17). Catalysed by 3-hydroxyacyl-CoA dehydrogenase / enoyl-CoA hydratase / 3-hydroxybutyryl-CoA epimerase / enoyl-CoA isomerase: fadB.
7. (S)-3-Hydroxytetradecanoyl-CoA <=> 3-Oxotetradecanoyl-CoA. (S)-3-Hydroxytetradecanoyl-CoA + NAD+ <=> 3-Oxotetradecanoyl-CoA + NADH (R04739, EC 1.1.1.35). Catalysed by 3-hydroxyacyl-CoA dehydrogenase / enoyl-CoA hydratase / 3-hydroxybutyryl-CoA epimerase / enoyl-CoA isomerase: fadB.
8. 3-Oxotetradecanoyl-CoA <=> Lauroyl-CoA + Acetyl-CoA. Lauroyl-CoA + Acetyl-CoA <=> CoA + 3-Oxotetradecanoyl-CoA (R03858, EC 2.3.1.16). Catalysed by acetyl-CoA acyltransferase: fadA.
9. Lauroyl-CoA => 2-trans-Dodecenoyl-CoA. Reaction R03857.
10. 2-trans-Dodecenoyl-CoA <=> (S)-3-Hydroxydodecanoyl-CoA. (S)-3-Hydroxydodecanoyl-CoA <=> 2-trans-Dodecenoyl-CoA + H2O (R04170, EC 4.2.1.17). Catalysed by 3-hydroxyacyl-CoA dehydrogenase / enoyl-CoA hydratase / 3-hydroxybutyryl-CoA epimerase / enoyl-CoA isomerase: fadB.
11. (S)-3-Hydroxydodecanoyl-CoA <=> 3-Oxododecanoyl-CoA. (S)-3-Hydroxydodecanoyl-CoA + NAD+ <=> 3-Oxododecanoyl-CoA + NADH + H+ (R04741, EC 1.1.1.35). Catalysed by 3-hydroxyacyl-CoA dehydrogenase / enoyl-CoA hydratase / 3-hydroxybutyryl-CoA epimerase / enoyl-CoA isomerase: fadB.
12. 3-Oxododecanoyl-CoA <=> Decanoyl-CoA + Acetyl-CoA. Decanoyl-CoA + Acetyl-CoA <=> CoA + 3-Oxododecanoyl-CoA (R04742, EC 2.3.1.16). Catalysed by acetyl-CoA acyltransferase: fadA.
13. Decanoyl-CoA => trans-Dec-2-enoyl-CoA. Reaction R04754.
14. trans-Dec-2-enoyl-CoA <=> (S)-Hydroxydecanoyl-CoA. (S)-Hydroxydecanoyl-CoA <=> trans-Dec-2-enoyl-CoA + H2O (R04744, EC 4.2.1.17). Catalysed by 3-hydroxyacyl-CoA dehydrogenase / enoyl-CoA hydratase / 3-hydroxybutyryl-CoA epimerase / enoyl-CoA isomerase: fadB.
15. (S)-Hydroxydecanoyl-CoA <=> 3-Oxodecanoyl-CoA. Reaction R04743.
16. 3-Oxodecanoyl-CoA <=> Octanoyl-CoA + Acetyl-CoA. Octanoyl-CoA + Acetyl-CoA <=> CoA + 3-Oxodecanoyl-CoA (R03778, EC 2.3.1.16). Catalysed by acetyl-CoA acyltransferase: fadA.
17. Octanoyl-CoA => trans-Oct-2-enoyl-CoA. Reaction R03777.
18. trans-Oct-2-enoyl-CoA <=> (S)-3-Hydroxyoctanoyl-CoA. (S)-3-Hydroxyoctanoyl-CoA <=> trans-Oct-2-enoyl-CoA + H2O (R04746, EC 4.2.1.17). Catalysed by 3-hydroxyacyl-CoA dehydrogenase / enoyl-CoA hydratase / 3-hydroxybutyryl-CoA epimerase / enoyl-CoA isomerase: fadB.
19. (S)-3-Hydroxyoctanoyl-CoA <=> 3-Oxooctanoyl-CoA. (S)-3-Hydroxyoctanoyl-CoA + NAD+ <=> 3-Oxooctanoyl-CoA + NADH + H+ (R04745, EC 1.1.1.35). Catalysed by 3-hydroxyacyl-CoA dehydrogenase / enoyl-CoA hydratase / 3-hydroxybutyryl-CoA epimerase / enoyl-CoA isomerase: fadB.
20. 3-Oxooctanoyl-CoA <=> Hexanoyl-CoA + Acetyl-CoA. Hexanoyl-CoA + Acetyl-CoA <=> CoA + 3-Oxooctanoyl-CoA (R04747, EC 2.3.1.16). Catalysed by acetyl-CoA acyltransferase: fadA.
21. Hexanoyl-CoA => trans-Hex-2-enoyl-CoA. Reaction R04751.
22. trans-Hex-2-enoyl-CoA <=> (S)-Hydroxyhexanoyl-CoA. (S)-Hydroxyhexanoyl-CoA <=> trans-Hex-2-enoyl-CoA + H2O (R04749, EC 4.2.1.17). Catalysed by 3-hydroxyacyl-CoA dehydrogenase / enoyl-CoA hydratase / 3-hydroxybutyryl-CoA epimerase / enoyl-CoA isomerase: fadB.
23. (S)-Hydroxyhexanoyl-CoA <=> 3-Oxohexanoyl-CoA. (S)-Hydroxyhexanoyl-CoA + NAD+ <=> 3-Oxohexanoyl-CoA + NADH + H+ (R04748, EC 1.1.1.35). Catalysed by 3-hydroxyacyl-CoA dehydrogenase / enoyl-CoA hydratase / 3-hydroxybutyryl-CoA epimerase / enoyl-CoA isomerase: fadB.
24. 3-Oxohexanoyl-CoA <=> Butanoyl-CoA + Acetyl-CoA. Acetyl-CoA + Butanoyl-CoA <=> CoA + 3-Oxohexanoyl-CoA (R01177, EC 2.3.1.16). Catalysed by acetyl-CoA acyltransferase: fadA.
25. Butanoyl-CoA <=> Crotonoyl-CoA. Reaction R01175.
26. Crotonoyl-CoA <=> (S)-3-Hydroxybutanoyl-CoA. (S)-3-Hydroxybutanoyl-CoA <=> Crotonoyl-CoA + H2O (R03026, EC 4.2.1.17). Catalysed by 3-hydroxyacyl-CoA dehydrogenase / enoyl-CoA hydratase / 3-hydroxybutyryl-CoA epimerase / enoyl-CoA isomerase: fadB.
27. (S)-3-Hydroxybutanoyl-CoA <=> Acetoacetyl-CoA. (S)-3-Hydroxybutanoyl-CoA + NAD+ <=> Acetoacetyl-CoA + NADH + H+ (R01975, EC 1.1.1.35). Catalysed by 3-hydroxyacyl-CoA dehydrogenase / enoyl-CoA hydratase / 3-hydroxybutyryl-CoA epimerase / enoyl-CoA isomerase: fadB.
28. Acetoacetyl-CoA <=> Acetyl-CoA. 2 Acetyl-CoA <=> CoA + Acetoacetyl-CoA (R00238, EC 2.3.1.16). Catalysed by acetyl-CoA acyltransferase: fadA.

## Further reactions
* Acetyl-[acyl-carrier protein] + Malonyl-[acyl-carrier protein] => Acetoacetyl-[acp]. Acetyl-[acyl-carrier protein] + Malonyl-[acyl-carrier protein] <=> Acetoacetyl-[acp] + CO2 + Acyl-carrier protein (R04355, EC 2.3.1.41). Catalysed by 3-oxoacyl-[acyl-carrier-protein] synthase I: fabB (ACSC9U_06295).
* (3R)-3-Hydroxybutanoyl-[acyl-carrier protein] => But-2-enoyl-[acyl-carrier protein]. (3R)-3-Hydroxybutanoyl-[acyl-carrier protein] <=> But-2-enoyl-[acyl-carrier protein] + H2O (R04428, EC 4.2.1.59). Catalysed by 3-hydroxyacyl-[acyl-carrier protein] dehydratase / trans-2-decenoyl-[acyl-carrier protein] isomerase: fabA (ACSC9U_06300).
* But-2-enoyl-[acyl-carrier protein] => Butyryl-[acp]. Butyryl-[acp] + NAD+ <=> But-2-enoyl-[acyl-carrier protein] + NADH + H+ (R04429, EC 1.3.1.9). Catalysed by enoyl-[acyl-carrier protein] reductase I: fabI (ACSC9U_05295).
* But-2-enoyl-[acyl-carrier protein] => Butyryl-[acp]. Butyryl-[acp] + NADP+ <=> But-2-enoyl-[acyl-carrier protein] + NADPH + H+ (R04430, EC 1.3.1.10). Catalysed by enoyl-[acyl-carrier protein] reductase I: fabI.
* Butyryl-[acp] + Malonyl-[acyl-carrier protein] => 3-Oxohexanoyl-[acp]. Butyryl-[acp] + Malonyl-[acyl-carrier protein] <=> 3-Oxohexanoyl-[acp] + CO2 + Acyl-carrier protein (R04952, EC 2.3.1.41). Catalysed by 3-oxoacyl-[acyl-carrier-protein] synthase I: fabB.
* (3R)-3-Hydroxyhexanoyl-[acyl-carrier protein] => trans-Hex-2-enoyl-[acp]. (3R)-3-Hydroxyhexanoyl-[acyl-carrier protein] <=> trans-Hex-2-enoyl-[acp] + H2O (R04954, EC 4.2.1.59). Catalysed by 3-hydroxyacyl-[acyl-carrier protein] dehydratase / trans-2-decenoyl-[acyl-carrier protein] isomerase: fabA.
* trans-Hex-2-enoyl-[acp] => Hexanoyl-[acp]. Hexanoyl-[acp] + NAD+ <=> trans-Hex-2-enoyl-[acp] + NADH + H+ (R04955, EC 1.3.1.9). Catalysed by enoyl-[acyl-carrier protein] reductase I: fabI.
* trans-Hex-2-enoyl-[acp] => Hexanoyl-[acp]. Hexanoyl-[acp] + NADP+ <=> trans-Hex-2-enoyl-[acp] + NADPH + H+ (R04956, EC 1.3.1.10). Catalysed by enoyl-[acyl-carrier protein] reductase I: fabI.
* Hexanoyl-[acp] + Malonyl-[acyl-carrier protein] => 3-Oxooctanoyl-[acp]. Hexanoyl-[acp] + Malonyl-[acyl-carrier protein] <=> 3-Oxooctanoyl-[acp] + CO2 + Acyl-carrier protein (R04957, EC 2.3.1.41). Catalysed by 3-oxoacyl-[acyl-carrier-protein] synthase I: fabB.
* (3R)-3-Hydroxyoctanoyl-[acyl-carrier protein] => trans-Oct-2-enoyl-[acp]. (3R)-3-Hydroxyoctanoyl-[acyl-carrier protein] <=> trans-Oct-2-enoyl-[acp] + H2O (R04537, EC 4.2.1.59). Catalysed by 3-hydroxyacyl-[acyl-carrier protein] dehydratase / trans-2-decenoyl-[acyl-carrier protein] isomerase: fabA.
* trans-Oct-2-enoyl-[acp] => Octanoyl-[acp]. Octanoyl-[acp] + NAD+ <=> trans-Oct-2-enoyl-[acp] + NADH + H+ (R04958, EC 1.3.1.9). Catalysed by enoyl-[acyl-carrier protein] reductase I: fabI.
* trans-Oct-2-enoyl-[acp] => Octanoyl-[acp]. Octanoyl-[acp] + NADP+ <=> trans-Oct-2-enoyl-[acp] + NADPH + H+ (R04959, EC 1.3.1.10). Catalysed by enoyl-[acyl-carrier protein] reductase I: fabI.
* Octanoyl-[acp] + Malonyl-[acyl-carrier protein] => 3-Oxodecanoyl-[acp]. Octanoyl-[acp] + Malonyl-[acyl-carrier protein] <=> 3-Oxodecanoyl-[acp] + CO2 + Acyl-carrier protein (R04960, EC 2.3.1.41). Catalysed by 3-oxoacyl-[acyl-carrier-protein] synthase I: fabB.
* (3R)-3-Hydroxydecanoyl-[acyl-carrier protein] => trans-Dec-2-enoyl-[acp]. (3R)-3-Hydroxydecanoyl-[acyl-carrier protein] <=> trans-Dec-2-enoyl-[acp] + H2O (R04535, EC 4.2.1.59). Catalysed by 3-hydroxyacyl-[acyl-carrier protein] dehydratase / trans-2-decenoyl-[acyl-carrier protein] isomerase: fabA.
* trans-Dec-2-enoyl-[acp] => Decanoyl-[acp]. Decanoyl-[acp] + NAD+ <=> trans-Dec-2-enoyl-[acp] + NADH + H+ (R04961, EC 1.3.1.9). Catalysed by enoyl-[acyl-carrier protein] reductase I: fabI.
* trans-Dec-2-enoyl-[acp] => Decanoyl-[acp]. Decanoyl-[acp] + NADP+ <=> trans-Dec-2-enoyl-[acp] + NADPH + H+ (R04962, EC 1.3.1.10). Catalysed by enoyl-[acyl-carrier protein] reductase I: fabI.
* Decanoyl-[acp] + Malonyl-[acyl-carrier protein] => 3-Oxododecanoyl-[acp]. Decanoyl-[acp] + Malonyl-[acyl-carrier protein] <=> 3-Oxododecanoyl-[acp] + CO2 + Acyl-carrier protein (R04963, EC 2.3.1.41). Catalysed by 3-oxoacyl-[acyl-carrier-protein] synthase I: fabB.
* (3R)-3-Hydroxydodecanoyl-[acyl-carrier protein] => trans-Dodec-2-enoyl-[acp]. (3R)-3-Hydroxydodecanoyl-[acyl-carrier protein] <=> trans-Dodec-2-enoyl-[acp] + H2O (R04965, EC 4.2.1.59). Catalysed by 3-hydroxyacyl-[acyl-carrier protein] dehydratase / trans-2-decenoyl-[acyl-carrier protein] isomerase: fabA.
* trans-Dodec-2-enoyl-[acp] => Dodecanoyl-[acyl-carrier protein]. Dodecanoyl-[acyl-carrier protein] + NAD+ <=> trans-Dodec-2-enoyl-[acp] + NADH + H+ (R04724, EC 1.3.1.9). Catalysed by enoyl-[acyl-carrier protein] reductase I: fabI.
* trans-Dodec-2-enoyl-[acp] => Dodecanoyl-[acyl-carrier protein]. Dodecanoyl-[acyl-carrier protein] + NADP+ <=> trans-Dodec-2-enoyl-[acp] + NADPH + H+ (R04725, EC 1.3.1.10). Catalysed by enoyl-[acyl-carrier protein] reductase I: fabI.
* Dodecanoyl-[acyl-carrier protein] + Malonyl-[acyl-carrier protein] => 3-Oxotetradecanoyl-[acp]. Dodecanoyl-[acyl-carrier protein] + Malonyl-[acyl-carrier protein] <=> 3-Oxotetradecanoyl-[acp] + CO2 + Acyl-carrier protein (R04726, EC 2.3.1.41). Catalysed by 3-oxoacyl-[acyl-carrier-protein] synthase I: fabB.
* (3R)-3-Hydroxytetradecanoyl-[acyl-carrier protein] => trans-Tetradec-2-enoyl-[acp]. (3R)-3-Hydroxytetradecanoyl-[acyl-carrier protein] <=> trans-Tetradec-2-enoyl-[acp] + H2O (R04568, EC 4.2.1.59). Catalysed by 3-hydroxyacyl-[acyl-carrier protein] dehydratase / trans-2-decenoyl-[acyl-carrier protein] isomerase: fabA.
* trans-Tetradec-2-enoyl-[acp] => Tetradecanoyl-[acp]. Tetradecanoyl-[acp] + NAD+ <=> trans-Tetradec-2-enoyl-[acp] + NADH + H+ (R04966, EC 1.3.1.9). Catalysed by enoyl-[acyl-carrier protein] reductase I: fabI.
* trans-Tetradec-2-enoyl-[acp] => Tetradecanoyl-[acp]. Tetradecanoyl-[acp] + NADP+ <=> trans-Tetradec-2-enoyl-[acp] + NADPH + H+ (R04967, EC 1.3.1.10). Catalysed by enoyl-[acyl-carrier protein] reductase I: fabI.
* Tetradecanoyl-[acp] + Malonyl-[acyl-carrier protein] => 3-Oxohexadecanoyl-[acp]. Tetradecanoyl-[acp] + Malonyl-[acyl-carrier protein] <=> 3-Oxohexadecanoyl-[acp] + CO2 + Acyl-carrier protein (R04968, EC 2.3.1.41). Catalysed by 3-oxoacyl-[acyl-carrier-protein] synthase I: fabB.
* (3R)-3-Hydroxypalmitoyl-[acyl-carrier protein] => trans-Hexadec-2-enoyl-[acp]. (3R)-3-Hydroxypalmitoyl-[acyl-carrier protein] <=> trans-Hexadec-2-enoyl-[acp] + H2O (R04544, EC 4.2.1.59). Catalysed by 3-hydroxyacyl-[acyl-carrier protein] dehydratase / trans-2-decenoyl-[acyl-carrier protein] isomerase: fabA.
* trans-Hexadec-2-enoyl-[acp] => Hexadecanoyl-[acp]. Hexadecanoyl-[acp] + NAD+ <=> trans-Hexadec-2-enoyl-[acp] + NADH + H+ (R04969, EC 1.3.1.9). Catalysed by enoyl-[acyl-carrier protein] reductase I: fabI.
* trans-Hexadec-2-enoyl-[acp] => Hexadecanoyl-[acp]. Hexadecanoyl-[acp] + NADP+ <=> trans-Hexadec-2-enoyl-[acp] + NADPH + H+ (R04970, EC 1.3.1.10). Catalysed by enoyl-[acyl-carrier protein] reductase I: fabI.
* Acetyl-CoA => Malonyl-CoA. ATP + Acetyl-CoA + HCO3- <=> ADP + Orthophosphate + Malonyl-CoA (R00742, EC 6.4.1.2). Catalysed by acetyl-CoA carboxylase, biotin carboxylase subunit: accC (ACSC9U_21990); acetyl-CoA carboxylase carboxyl transferase subunit beta: accD (ACSC9U_16860).
* Hexadecanoic acid => Palmitoyl-CoA. ATP + Hexadecanoic acid + CoA <=> AMP + Palmitoyl-CoA + Diphosphate (R01280, EC 6.2.1.3). Catalysed by long-chain-fatty-acid---CoA ligase: fadD1 (ACSC9U_17815), fadD2 (ACSC9U_17820).
* Hexadecanoyl-[acp] => 3-Oxostearoyl-[acp]. Hexadecanoyl-[acp] + Malonyl-[acyl-carrier protein] <=> 3-Oxostearoyl-[acp] + Acyl-carrier protein + CO2 (R07762, EC 2.3.1.41). Catalysed by 3-oxoacyl-[acyl-carrier-protein] synthase I: fabB.
* (2E)-Octadecenoyl-[acp] => Octadecanoyl-[acyl-carrier protein]. (2E)-Octadecenoyl-[acp] + NADH + H+ <=> Octadecanoyl-[acyl-carrier protein] + NAD+ (R07765, EC 1.3.1.9). Catalysed by enoyl-[acyl-carrier protein] reductase I: fabI.
* Links Stearoyl-CoA and Oleoyl-CoA. Stearoyl-CoA + 2 Ferrocytochrome b5 + Oxygen + 2 H+ <=> Oleoyl-CoA + 2 Ferricytochrome b5 + 2 H2O (R02222, EC 1.14.19.1). Catalysed by stearoyl-CoA desaturase (Delta-9 desaturase): desA (ACSC9U_24610).

Name of this pathway: Fatty acid metabolism - Pseudomonas solani PSBB082
KEGG pathway psob01212
Class: Pathway map

## Modules complete in this genome
* beta-Oxidation, acyl-CoA synthesis (M00086)
* beta-Oxidation (M00087)
